Cardiolipin Biosynthesis CL(13:0/14:0/14:0/22:0) (SMP0666001)

Organism: Rattus norvegicus
Category: Metabolite Pathway / Metabolic
Propagated by homology from SMP0225500

Description:
Cardiolipin (CL) is an important component of the inner mitochondrial membrane where it constitutes about 20% of the total lipid composition. It is essential for the optimal function of numerous enzymes that are involved in mitochondrial energy metabolism (Wikipedia). Cardiolipin biosynthesis occurs mainly in the mitochondria, but there also exists an alternative synthesis route for CDP-diacylglycerol that takes place in the endoplasmic reticulum. This second route may supplement this pathway. All membrane-localized enzymes are coloured dark green in the image. First, dihydroxyacetone phosphate (or glycerone phosphate) from glycolysis is used by the cytosolic enzyme glycerol-3-phosphate dehydrogenase [NAD(+)] to synthesize sn-glycerol 3-phosphate. Second, the mitochondrial outer membrane enzyme glycerol-3-phosphate acyltransferase esterifies an acyl-group to the sn-1 position of sn-glycerol 3-phosphate to form 1-acyl-sn-glycerol 3-phosphate (lysophosphatidic acid or LPA). Third, the enzyme 1-acyl-sn-glycerol-3-phosphate acyltransferase converts LPA into phosphatidic acid (PA or 1,2-diacyl-sn-glycerol 3-phosphate) by esterifying an acyl-group to the sn-2 position of the glycerol backbone. PA is then transferred to the inner mitochondrial membrane to continue cardiolipin synthesis. Fourth, magnesium-dependent phosphatidate cytidylyltransferase catalyzes the conversion of PA into CDP-diacylglycerol. Fifth, CDP-diacylglycerol--glycerol-3-phosphate 3-phosphatidyltransferase synthesizes phosphatidylglycerophosphate (PGP). Sixth, phosphatidylglycerophosphatase and protein-tyrosine phosphatase dephosphorylates PGP to form phosphatidylglycerol (PG). Last, cardiolipin synthase catalyzes the synthesis of cardiolipin by transferring a phosphatidyl group from a second CDP-diacylglycerol to PG. It requires a divalent metal cation cofactor.

References:
PMID 15057822, PMID 22673903, PMID 15489334, PMID 15632090